Lysine biosynthesis in Limosilactobacillus fermentum
Subsystem of Lactobacillus fermentum strain UCO-979C (Tjmoutinho/Lactobacillus), a genome-scale metabolic model of Limosilactobacillus fermentum. It holds 7 reactions and 7 genes.
The model file names no subsystems; reactions are grouped by the subsystem or pathway that their identifiers have in BiGG, VMH, KEGG or MetaCyc, so a group may be only a fragment of its pathway.

- H2O + N-acetyl-LL-2,6-diaminopimelate <-> Acetate + LL-2,6-Diaminopimelate in the cytosol. N6-Acetyl-LL-2,6-diaminoheptanedioate amidohydrolase (EC 3.5.1.47), encoded by 1613__SBML_DOT#SBML_DOT__peg_._2138 or 1613__SBML_DOT#SBML_DOT__peg_._2139.
- LL-2,6-Diaminopimelate <-> meso-2,6-Diaminopimelate in the cytosol. LL-2,6-Diaminoheptanedioate 2-epimerase (EC 5.1.1.7), encoded by 1613__SBML_DOT#SBML_DOT__peg_._2145.
- H+ + meso-2,6-Diaminopimelate <-> CO2 + L-Lysine in the cytosol. meso-2,6-diaminoheptanedioate carboxy-lyase (L-lysine-forming) (EC 4.1.1.20), encoded by 1613__SBML_DOT#SBML_DOT__peg_._2142 or 1613__SBML_DOT#SBML_DOT__peg_._2143.
- ATP + meso-2,6-Diaminopimelate + UDP-N-acetylmuramoyl-L-alanyl-D-glutamate -> ADP + Phosphate + H+ + UDP-N-acetylmuramoyl-L-alanyl-D-gamma-glutamyl-meso-2-6-diaminopimelate in the cytosol. UDP-N-acetylmuramoyl-L-alanyl-D-glutamate:(L)-meso-2,6-diaminoheptanedioate gamma-ligase (ADP-forming) (EC 6.3.2.13), no gene assigned.
- ATP + Ala-Ala + UDP-N-acetylmuramoyl-L-alanyl-D-gamma-glutamyl-meso-2-6-diaminopimelate -> ADP + Phosphate + H+ + UDP-N-acetylmuramoyl-L-alanyl-D-glutamyl-6-carboxy-L-lysyl-D-alanyl- D-alanine in the cytosol. UDP-N-acetylmuramoyl-L-alanyl-D-glutamyl-meso-2,6-diaminoheptanedioate:D-alanyl-D-alanine ligase(ADP-forming) (EC 6.3.2.10, 6.3.2.15), no gene assigned.
- L-2-Amino-6-oxopimelate -> H2O + H+ + tetrahydrodipicolinate in the cytosol. rxn03012 (EC 3.5.99.-), no gene assigned.
- H2O + Acetyl-CoA + tetrahydrodipicolinate <-> CoA + L-2-Acetamido-6-oxopimelate in the cytosol. Acetyl-CoA:L-2,3,4,5-tetrahydrodipicolinate N2-acetyltransferase (EC 2.3.1.89), encoded by 1613__SBML_DOT#SBML_DOT__peg_._2140 or 1613__SBML_DOT#SBML_DOT__peg_._2141.